Pantoea.dispersa_19_model (LanCong07/maize): Folate Metabolism
Organism: Pantoea dispersa
3 reactions.
The model file names no subsystems; reactions are grouped by the subsystem or pathway that their identifiers have in BiGG, VMH, KEGG or MetaCyc, so a group may be only a fragment of its pathway.

1. Methylenetetrahydrofolate dehydrogenase (NADP) (MTHFD), EC 1.5.1.5
   5,10-Methylenetetrahydrofolate + Nicotinamide adenine dinucleotide phosphate <-> 5,10-Methenyltetrahydrofolate + Nicotinamide adenine dinucleotide phosphate - reduced  (cytosol)
   Rhea 22812, 22813; KEGG R01220; MetaNetX MNXR101749

2. Methenyltetrahydrofolate cyclohydrolase (MTHFC), EC 1.5.1.15, 3.5.4.9
   H2O + 5,10-Methenyltetrahydrofolate <-> 10-Formyltetrahydrofolate + H+  (cytosol)
   Rhea 23700, 23701; KEGG R01655; MetaNetX MNXR101748

3. 5,10-methylenetetrahydrofolate reductase (NADH) (MTHFR2), EC 1.5.1.20
   2 H+ + 5,10-Methylenetetrahydrofolate + Nicotinamide adenine dinucleotide - reduced -> 5-Methyltetrahydrofolate + Nicotinamide adenine dinucleotide  (cytosol)
   Rhea 19821, 19822; KEGG R07168; MetaNetX MNXR101751